De Novo Triacylglycerol Biosynthesis TG(i-21:0/a-15:0/15:0) (PW150041)

Organism: Mus musculus
Category: Metabolic
Propagated by homology from PW042022

Summary
A triglyceride (TG, triacylglycerol, TAG, or triacylglyceride) is an ester derived from glycerol and three fatty acids. Triglycerides are the main constituents of body fat in humans and other animals, as well as vegetable fat. They are also present in the blood to enable the bidirectional transference of adipose fat and blood glucose from the liver, and are a major component of human skin oils. (Wikipedia) De novo biosynthesis of triglycerides is also known as the phosphatidic acid pathway, and it is mainly associated with the liver and adipose tissue. All membrane-localized enzymes are coloured dark green in the image. First, dihydroxyacetone phosphate (or glycerone phosphate) from glycolysis is used by the cytosolic enzyme glycerol-3-phosphate dehydrogenase [NAD(+)] to synthesize sn-glycerol 3-phosphate. Second, the mitochondrial outer membrane enzyme glycerol-3-phosphate acyltransferase esterifies an acyl-group to the sn-1 position of sn-glycerol 3-phosphate to form 1-acyl-sn-glycerol 3-phosphate (lysophosphatidic acid or LPA). The next three steps are localized to the endoplasmic reticulum membrane. The enzyme 1-acyl-sn-glycerol-3-phosphate acyltransferase converts LPA into phosphatidic acid (1,2-diacyl-sn-glycerol 3-phosphate) by esterifying an acyl-group to the sn-2 position of the glycerol backbone. Next, magnesium-dependent phosphatidate phosphatase catalyzes the conversion of phosphatidic acid into diacylglycerol. Last, the enzyme diacylglycerol O-acyltransferase synthesizes triacylglycerol from diacylglycerol and a fatty acyl-CoA.

Proteins
Glycerol-3-phosphate dehydrogenase [NAD(+)], cytoplasmic (Gpd1, P13707)

Metabolites
Anteisopentadecanoyl-CoA; Coenzyme A; DG(i-21:0/a-15:0/0:0); Dihydroxyacetone phosphate; Glycerol 3-phosphate; Hydrogen Ion; Isoheneicosanoyl-CoA; LysoPA(i-21:0/0:0); NAD; NADH; PA(i-21:0/a-15:0); Pentadecanoyl-CoA; Phosphate; TG(i-21:0/a-15:0/15:0); Water

Reactions among these elements
1. Dihydroxyacetone phosphate + NADH => Glycerol 3-phosphate + NAD; enzyme: Glycerol-3-phosphate dehydrogenase [NAD(+)], cytoplasmic (Gpd1)
2. Isoheneicosanoyl-CoA + Glycerol 3-phosphate => Coenzyme A + LysoPA(i-21:0/0:0); enzyme: Glycerol-3-phosphate acyltransferase (Gpam)
3. LysoPA(i-21:0/0:0) + Anteisopentadecanoyl-CoA => Coenzyme A + PA(i-21:0/a-15:0); enzyme: 1-Acyl-sn-glycerol-3-phosphate acyltransferase (Agpat2)
4. PA(i-21:0/a-15:0) + Water => DG(i-21:0/a-15:0/0:0) + Phosphate; enzyme: Phosphatidate phosphatase (Lpin1)
5. DG(i-21:0/a-15:0/0:0) + Pentadecanoyl-CoA => TG(i-21:0/a-15:0/15:0) + Coenzyme A; enzyme: Diacylglycerol O-acyltransferase